Cardiolipin Biosynthesis CL(22:5(7Z,10Z,13Z,16Z,19Z)/16:0/20:4(5Z,8Z,11Z,14Z)/20:5(5Z,8Z,11Z,14Z,17Z)) (SMP0313714)

Organism: Mus musculus
Category: Metabolite Pathway / Metabolic

Reactions among these elements
1. Cytidine triphosphate + PA(22:5(7Z,10Z,13Z,16Z,19Z)/16:0) => Pyrophosphate + CDP-DG(22:5(7Z,10Z,13Z,16Z,19Z)/16:0); catalysed by Phosphatidate cytidylyltransferase 2 (Cds2)
2. Dihydroxyacetone phosphate + NADH => Glycerol 3-phosphate + NAD; catalysed by Glycerol-3-phosphate dehydrogenase [NAD(+)], cytoplasmic (Gpd1)
3. CDP-DG(22:5(7Z,10Z,13Z,16Z,19Z)/16:0) + Glycerol 3-phosphate => PGP(22:5(7Z,10Z,13Z,16Z,19Z)/16:0) + Cytidine monophosphate; catalysed by CDP-diacylglycerol--glycerol-3-phosphate 3-phosphatidyltransferase, mitochondrial (Pgs1)
4. Clupanodonoyl-CoA + Glycerol 3-phosphate => Coenzyme A + LysoPA(22:5(7Z,10Z,13Z,16Z,19Z)/0:0); catalysed by Glycerol-3-phosphate acyltransferase (Gpam)

Proteins
Glycerol-3-phosphate dehydrogenase [NAD(+)], cytoplasmic (Gpd1, P13707); Glycerol-3-phosphate dehydrogenase [NAD(+)], cytoplasmic (Gpd1, Q5DTS5); 1-Acyl-sn-glycerol-3-phosphate acyltransferase epsilon (Agpat5, Q9D1E8); 1-acyl-sn-glycerol-3-phosphate acyltransferase epsilon (Agpat5, Q8CGN6); Phosphatidate cytidylyltransferase 2 (Cds2, Q99L43); Phosphatidate cytidylyltransferase 2 (Cds2, Q6NSU1); CDP-diacylglycerol--glycerol-3-phosphate 3-phosphatidyltransferase, mitochondrial (Pgs1, Q8BHF7); CDP-diacylglycerol--glycerol-3-phosphate 3-phosphatidyltransferase, mitochondrial (Pgs1, Q8R4R7); Phosphatidylglycerophosphatase and protein-tyrosine phosphatase 1 (Ptpmt1, Q66GT5); Phosphatidylglycerophosphatase and protein-tyrosine phosphatase 1 (Ptpmt1, Q9D622); Glycerol-3-phosphate acyltransferase; Cardiolipin synthase

Genes in the diagram
Gpam, Crls1

Metabolites
CDP-DG(20:4(5Z,8Z,11Z,14Z)/20:5(5Z,8Z,11Z,14Z,17Z)); CDP-DG(22:5(7Z,10Z,13Z,16Z,19Z)/16:0); Clupanodonoyl-CoA; Coenzyme A; Cytidine monophosphate; Cytidine triphosphate; Dihydroxyacetone phosphate; Glycerol 3-phosphate; Hydrogen Ion; LysoPA(22:5(7Z,10Z,13Z,16Z,19Z)/0:0); NAD; NADH; PA(22:5(7Z,10Z,13Z,16Z,19Z)/16:0); PG(16:0/16:0); PGP(22:5(7Z,10Z,13Z,16Z,19Z)/16:0); Phosphate; Pyrophosphate; Water

Description
Cardiolipin (CL) is an important component of the inner mitochondrial membrane where it constitutes about 20% of the total lipid composition. It is essential for the optimal function of numerous enzymes that are involved in mitochondrial energy metabolism (Wikipedia). Cardiolipin biosynthesis occurs mainly in the mitochondria, but there also exists an alternative synthesis route for CDP-diacylglycerol that takes place in the endoplasmic reticulum. This second route may supplement this pathway. All membrane-localized enzymes are coloured dark green in the image. First, dihydroxyacetone phosphate (or glycerone phosphate) from glycolysis is used by the cytosolic enzyme glycerol-3-phosphate dehydrogenase [NAD(+)] to synthesize sn-glycerol 3-phosphate. Second, the mitochondrial outer membrane enzyme glycerol-3-phosphate acyltransferase esterifies an acyl-group to the sn-1 position of sn-glycerol 3-phosphate to form 1-acyl-sn-glycerol 3-phosphate (lysophosphatidic acid or LPA). Third, the enzyme 1-acyl-sn-glycerol-3-phosphate acyltransferase converts LPA into phosphatidic acid (PA or 1,2-diacyl-sn-glycerol 3-phosphate) by esterifying an acyl-group to the sn-2 position of the glycerol backbone. PA is then transferred to the inner mitochondrial membrane to continue cardiolipin synthesis. Fourth, magnesium-dependent phosphatidate cytidylyltransferase catalyzes the conversion of PA into CDP-diacylglycerol. Fifth, CDP-diacylglycerol--glycerol-3-phosphate 3-phosphatidyltransferase synthesizes phosphatidylglycerophosphate (PGP). Sixth, phosphatidylglycerophosphatase and protein-tyrosine phosphatase dephosphorylates PGP to form phosphatidylglycerol (PG). Last, cardiolipin synthase catalyzes the synthesis of cardiolipin by transferring a phosphatidyl group from a second CDP-diacylglycerol to PG. It requires a divalent metal cation cofactor.

References
PMID 3027100, PMID 3755721, PMID 3015943, PMID 1721057, PMID 16682971, PMID 16141072